# Peptidoglycan biosynthesis - Cyanobacterium endosymbiont of Epithemia clementina
KEGG pathway ceec00550
Organism: Cyanobacterium endosymbiont of Epithemia clementina (Prokaryotes > Bacteria > Cyanobacteriota > unclassified Cyanobacteria)
Projected from a reference pathway through KEGG orthologs, so not all of it need apply to this organism.
Only part of this genome's gene assignments is listed here.
Class: Metabolism > Glycan biosynthesis and metabolism

Peptidoglycan is a macromolecule made of long aminosugar strands cross-linked by short peptides. It forms the cell wall in bacteria surrounding the cytoplasmic membrane. The glycan strands are typically comprised of repeating N-acetylglucosamine (GlcNAc) and N-acetylmuramic acid (MurNAc) disaccharides. Each MurNAc is linked to a peptide of three to five amino acid residues. Disaccharide subunits are first assembled on the cytoplasmic side of the bacterial membrane on a polyisoprenoid anchor (lipid I and II). Polymerization of disaccharide subunits by transglycosylases and cross-linking of glycan strands by transpeptidases occur on the other side of the membrane. Bacterial cell wall biosynthesis inhibitors form a major class of antibiotics.

Reactions:
* UDP-N-acetyl-alpha-D-glucosamine => UDP-N-acetyl-3-(1-carboxyvinyl)-D-glucosamine. Phosphoenolpyruvate + UDP-N-acetyl-alpha-D-glucosamine <=> UDP-N-acetyl-3-(1-carboxyvinyl)-D-glucosamine + Orthophosphate (R00660, EC 2.5.1.7). Catalysed by UDP-N-acetylglucosamine 1-carboxyvinyltransferase: murA (P3F56_08410).
* UDP-N-acetyl-3-(1-carboxyvinyl)-D-glucosamine => UDP-N-acetylmuramate. UDP-N-acetylmuramate + NAD+ <=> UDP-N-acetyl-3-(1-carboxyvinyl)-D-glucosamine + NADH + H+ (R03191, EC 1.3.1.98). Catalysed by UDP-N-acetylmuramate dehydrogenase: murB (P3F56_08545).
* UDP-N-acetylmuramate => UDP-N-acetylmuramoyl-L-alanine. ATP + UDP-N-acetylmuramate + L-Alanine <=> ADP + Orthophosphate + UDP-N-acetylmuramoyl-L-alanine (R03193, EC 6.3.2.8). Catalysed by UDP-N-acetylmuramate--alanine ligase: murC (P3F56_08540).
* UDP-N-acetylmuramoyl-L-alanine => UDP-N-acetylmuramoyl-L-alanyl-D-glutamate. ATP + UDP-N-acetylmuramoyl-L-alanine + D-Glutamate <=> ADP + Orthophosphate + UDP-N-acetylmuramoyl-L-alanyl-D-glutamate (R02783, EC 6.3.2.9). Catalysed by UDP-N-acetylmuramoylalanine--D-glutamate ligase: murD (P3F56_08990).
* UDP-N-acetylmuramoyl-L-alanyl-gamma-D-glutamyl-L-lysine + D-Alanyl-D-alanine => UDPMurNAc(oyl-L-Ala-D-gamma-Glu-L-Lys-D-Ala-D-Ala). ATP + UDP-N-acetylmuramoyl-L-alanyl-gamma-D-glutamyl-L-lysine + D-Alanyl-D-alanine <=> ADP + Orthophosphate + UDPMurNAc(oyl-L-Ala-D-gamma-Glu-L-Lys-D-Ala-D-Ala) (R04573, EC 6.3.2.10). Catalysed by UDP-N-acetylmuramoyl-tripeptide--D-alanyl-D-alanine ligase: murF (P3F56_01155).
* UDPMurNAc(oyl-L-Ala-D-gamma-Glu-L-Lys-D-Ala-D-Ala) + di-trans,poly-cis-Undecaprenyl phosphate => MurAc(oyl-L-Ala-D-gamma-Glu-L-Lys-D-Ala-D-Ala)-diphospho-undecaprenol. UDPMurNAc(oyl-L-Ala-D-gamma-Glu-L-Lys-D-Ala-D-Ala) + di-trans,poly-cis-Undecaprenyl phosphate <=> UMP + MurAc(oyl-L-Ala-D-gamma-Glu-L-Lys-D-Ala-D-Ala)-diphospho-undecaprenol (R05629, EC 2.7.8.13). Catalysed by phospho-N-acetylmuramoyl-pentapeptide-transferase: mraY (P3F56_02605).
* MurAc(oyl-L-Ala-D-gamma-Glu-L-Lys-D-Ala-D-Ala)-diphospho-undecaprenol => Undecaprenyl-diphospho-N-acetylmuramoyl-(N-acetylglucosamine)-L-alanyl-gamma-D-glutamyl-L-lysyl-D-alanyl-D-alanine. MurAc(oyl-L-Ala-D-gamma-Glu-L-Lys-D-Ala-D-Ala)-diphospho-undecaprenol + UDP-N-acetyl-alpha-D-glucosamine <=> Undecaprenyl-diphospho-N-acetylmuramoyl-(N-acetylglucosamine)-L-alanyl-gamma-D-glutamyl-L-lysyl-D-alanyl-D-alanine + UDP (R05662, EC 2.4.1.227). Catalysed by UDP-N-acetylglucosamine--N-acetylmuramyl-(pentapeptide) pyrophosphoryl-undecaprenol N-acetylglucosamine transferase: murG (P3F56_07695).
* Undecaprenyl-diphospho-N-acetylmuramoyl-(N-acetylglucosamine)-L-alanyl-gamma-D-glutamyl-L-lysyl-D-alanyl-D-alanine => Undecaprenyl-diphospho-N-acetylmuramoyl-(N-acetylglucosamine)-L-alanyl-D-isoglutaminyl-L-lysyl-D-alanyl-D-alanine. ATP + Undecaprenyl-diphospho-N-acetylmuramoyl-(N-acetylglucosamine)-L-alanyl-gamma-D-glutamyl-L-lysyl-D-alanyl-D-alanine + Ammonia <=> ADP + Orthophosphate + Undecaprenyl-diphospho-N-acetylmuramoyl-(N-acetylglucosamine)-L-alanyl-D-isoglutaminyl-L-lysyl-D-alanyl-D-alanine (R05030, EC 6.3.5.13). Catalysed by lipid II isoglutaminyl synthase (glutamine-hydrolysing): P3F56_06370; lipid II isoglutaminyl synthase (glutamine-hydrolysing): P3F56_07600.
* UDP-N-acetylmuramoyl-L-alanyl-D-glutamate => UDP-N-acetylmuramoyl-L-alanyl-gamma-D-glutamyl-meso-2,6-diaminopimelate. ATP + UDP-N-acetylmuramoyl-L-alanyl-D-glutamate + meso-2,6-Diaminoheptanedioate <=> ADP + Orthophosphate + UDP-N-acetylmuramoyl-L-alanyl-gamma-D-glutamyl-meso-2,6-diaminopimelate (R02788, EC 6.3.2.13). Catalysed by UDP-N-acetylmuramoyl-L-alanyl-D-glutamate--2,6-diaminopimelate ligase: P3F56_01590.
* UDP-N-acetylmuramoyl-L-alanyl-gamma-D-glutamyl-meso-2,6-diaminopimelate + D-Alanyl-D-alanine => UDP-N-acetylmuramoyl-L-alanyl-D-glutamyl-6-carboxy-L-lysyl-D-alanyl-D-alanine. ATP + UDP-N-acetylmuramoyl-L-alanyl-gamma-D-glutamyl-meso-2,6-diaminopimelate + D-Alanyl-D-alanine <=> ADP + Orthophosphate + UDP-N-acetylmuramoyl-L-alanyl-D-glutamyl-6-carboxy-L-lysyl-D-alanyl-D-alanine (R04617, EC 6.3.2.10). Catalysed by UDP-N-acetylmuramoyl-tripeptide--D-alanyl-D-alanine ligase: murF.
* UDP-N-acetylmuramoyl-L-alanyl-D-glutamyl-6-carboxy-L-lysyl-D-alanyl-D-alanine + di-trans,poly-cis-Undecaprenyl phosphate => Undecaprenyl-diphospho-N-acetylmuramoyl-L-alanyl-D-glutamyl-meso-2,6-diaminopimeloyl-D-alanyl-D-alanine. UDP-N-acetylmuramoyl-L-alanyl-D-glutamyl-6-carboxy-L-lysyl-D-alanyl-D-alanine + di-trans,poly-cis-Undecaprenyl phosphate <=> UMP + Undecaprenyl-diphospho-N-acetylmuramoyl-L-alanyl-D-glutamyl-meso-2,6-diaminopimeloyl-D-alanyl-D-alanine (R05630, EC 2.7.8.13). Catalysed by phospho-N-acetylmuramoyl-pentapeptide-transferase: mraY.
* Undecaprenyl-diphospho-N-acetylmuramoyl-L-alanyl-D-glutamyl-meso-2,6-diaminopimeloyl-D-alanyl-D-alanine => Undecaprenyl-diphospho-N-acetylmuramoyl-(N-acetylglucosamine)-L-alanyl-D-glutamyl-meso-2,6-diaminopimeloyl-D-alanyl-D-alanine. Undecaprenyl-diphospho-N-acetylmuramoyl-L-alanyl-D-glutamyl-meso-2,6-diaminopimeloyl-D-alanyl-D-alanine + UDP-N-acetyl-alpha-D-glucosamine <=> Undecaprenyl-diphospho-N-acetylmuramoyl-(N-acetylglucosamine)-L-alanyl-D-glutamyl-meso-2,6-diaminopimeloyl-D-alanyl-D-alanine + UDP (R05032, EC 2.4.1.227). Catalysed by UDP-N-acetylglucosamine--N-acetylmuramyl-(pentapeptide) pyrophosphoryl-undecaprenol N-acetylglucosamine transferase: murG.
* UDP-N-acetyl-3-(1-carboxyvinyl)-D-glucosamine => UDP-N-acetylmuramate. UDP-N-acetylmuramate + NADP+ <=> UDP-N-acetyl-3-(1-carboxyvinyl)-D-glucosamine + NADPH + H+ (R03192, EC 1.3.1.98). Catalysed by UDP-N-acetylmuramate dehydrogenase: murB.
* D-Alanine <=> D-Alanyl-D-alanine. ATP + 2 D-Alanine <=> ADP + Orthophosphate + D-Alanyl-D-alanine (R01150, EC 6.3.2.4). Catalysed by D-alanine-D-alanine ligase: P3F56_08960.
* trans,trans-Farnesyl diphosphate => di-trans,poly-cis-Undecaprenyl diphosphate. trans,trans-Farnesyl diphosphate + 8 Isopentenyl diphosphate <=> di-trans,poly-cis-Undecaprenyl diphosphate + 8 Diphosphate (R06447, EC 2.5.1.31). Catalysed by undecaprenyl diphosphate synthase: P3F56_07625.
* di-trans,poly-cis-Undecaprenyl diphosphate => di-trans,poly-cis-Undecaprenyl phosphate. di-trans,poly-cis-Undecaprenyl diphosphate + H2O <=> di-trans,poly-cis-Undecaprenyl phosphate + Orthophosphate (R05627, EC 3.6.1.27). Catalysed by undecaprenyl-diphosphatase: P3F56_00215.

Other genes on the map:
* P3F56_06075: penicillin-binding protein 1A [K05366; EC 2.4.99.28, 3.4.16.4]
* mrdA (P3F56_01380): penicillin-binding protein 2 [K05515; EC 3.4.16.4]
* rodA (P3F56_06110): peptidoglycan glycosyltransferase [K05837; EC 2.4.99.28]
